One subsystem of Path2Models BMID000000141441, a genome-scale metabolic model of Lactobacillus plantarum (strain ST-III): 6 reactions and 5 genes.
The model assigns no subsystems; reactions are grouped by the KEGG pathway of their KEGG reaction, so a group may be only a fragment of its pathway. Arrows are two-way because the pipeline did not curate directions.

1. UDP-N-acetylmuramoyl-L-alanine:D-glutamate ligase(ADP-forming), EC 6.3.2.9
   H(+) + ADP + phosphate + UDP-N-acetylmuramoyl-L-alanyl-D-glutamate(4-) ⇌ UDP-N-acetylmuramoyl-L-alaninate(3-) + ATP + D-glutamate  (intracellular)
   Genes: LPST_C1816
   KEGG R02783

2. glutamate racemase, EC 5.1.1.3
   L-glutamate ⇌ D-glutamate  (intracellular)
   Genes: LPST_C1880
   KEGG R00260

3. UDP-N-acetylmuramate:L-alanine ligase (ADP-forming), EC 6.3.2.8
   H(+) + UDP-N-acetylmuramoyl-L-alaninate(3-) + ADP + phosphate ⇌ ATP + L-alanine zwitterion + UDP-N-acetyl-alpha-D-muramate  (intracellular)
   Genes: LPST_C1176
   KEGG R03193

4. L-Glutamine amidohydrolase, EC 1.4.1.13, 1.4.7.1, 3.5.1.2, 3.5.1.38, 4.3.3.6, 6.3.5.4, 6.3.5.5
   H2O + L-glutamine zwitterion ⇌ NH4(+) + L-glutamate  (intracellular)
   Genes: LPST_C1250
   KEGG R00256

5. L-Glutamate:NADP+ oxidoreductase (deaminating), EC 1.4.1.13, 1.4.1.2, 1.4.1.3, 1.4.1.4
   H2O + NADP(+) + L-glutamate ⇌ H(+) + NH4(+) + 2-oxoglutarate + NADPH  (intracellular)
   Genes: LPST_C0940
   KEGG R00248

6. L-glutamate:NAD+ oxidoreductase (deaminating), EC 1.4.1.2, 1.4.1.3, 1.4.1.4
   H2O + NAD(+) + L-glutamate ⇌ H(+) + NADH(2-) + NH4(+) + 2-oxoglutarate  (intracellular)
   Genes: LPST_C0940
   KEGG R00243

Subsystem: D-Glutamine and D-glutamate metabolism